Pathway: Acarbose and validamycin biosynthesis - Lachnospiraceae bacterium oral taxon 500
KEGG pathway lbw00525
Organism: Lachnospiraceae bacterium oral taxon 500 (Prokaryotes > Bacteria > Clostridia > unclassified Lachnospiraceae)
Genes are placed on KEGG's reference pathway by orthology. The organism may not use every step.
Class: Metabolism > Biosynthesis of other secondary metabolites

[Reactions]
D-Glucose 1-phosphate => dTDP-glucose. dTTP + D-Glucose 1-phosphate <=> Diphosphate + dTDP-glucose (R02328, EC 2.7.7.24). Catalysed by glucose-1-phosphate thymidylyltransferase: rfbA (C3V36_01160).
dTDP-glucose => dTDP-4-oxo-6-deoxy-D-glucose. dTDP-glucose <=> dTDP-4-oxo-6-deoxy-D-glucose + H2O (R06513, EC 4.2.1.46). Catalysed by dTDP-glucose 4,6-dehydratase: rfbB (C3V36_01150), C3V36_01175.
